guanine and guanosine salvage in an organism or community that the file does not name
Subsystem of CAG-269_sp904384245 (ParkinsonLab/Chicken_microbiome), a genome-scale metabolic model of an organism or community that the file does not name. It holds 3 reactions and 1 gene.

1. Deoxyguanosine:orthophosphate ribosyltransferase, EC 2.4.2.2, 2.4.2.4
   Phosphate + Deoxyguanosine ⇌ deoxyribose-1-phosphate + Guanine  (cytosol)
   Genes: k141_368_8891_10186

2. deoxyuridine:orthophosphate 2-deoxy-D-ribosyltransferase, EC 2.4.2.2, 2.4.2.4
   Phosphate + Deoxyuridine ⇌ deoxyribose-1-phosphate + Uracil  (cytosol)
   Genes: k141_368_8891_10186

3. Deoxyinosine:orthophosphate ribosyltransferase, EC 2.4.2.2, 2.4.2.4
   Phosphate + Deoxyinosine ⇌ deoxyribose-1-phosphate + HYXN  (cytosol)
   Genes: k141_368_8891_10186